One subsystem of EcuniculiEC2 (maureencarey/paradigm), a genome-scale metabolic model of an organism or community that the file does not name: 38 reactions and 16 genes.
The model file names no subsystems; reactions are grouped by the subsystem or pathway that their identifiers have in BiGG, VMH, KEGG or MetaCyc, so a group may be only a fragment of its pathway.

1. Adenosine kinase, EC 2.7.1.74, 2.7.1.20
   Adenosine + ATP => ADP + AMP + H+  (cytoplasm)
   Genes: AEWQ_060590-t26_1-p1

2. Deoxyuridine kinase (ATP:Deoxyuridine), EC 2.7.1.21, 2.7.1.145
   ATP + Deoxyuridine => ADP + DUMP + H+  (cytoplasm)
   Genes: AEWQ_010530-t26_1-p1

3. Uridylate kinase (dUMP), EC 2.7.4.13, 2.7.4.4, 2.7.4.9
   ATP + DUMP => ADP + DUDP  (cytoplasm)
   Genes: AEWQ_031200-t26_1-p1

4. Nucleoside-diphosphate kinase (ATP:dUDP), EC 2.7.4.6
   ATP + DUDP => ADP + DUTP  (cytoplasm)
   Genes: AEWQ_061510-t26_1-p1

5. DUTP diphosphatase, EC 3.6.1.9, 3.6.1.-, 3.6.1.23
   DUTP + H2O => DUMP + H+ + Diphosphate  (cytoplasm)
   Genes: AEWQ_060370-t26_1-p1

6. Thymidylate synthase, EC 2.1.1.45
   DUMP + 5,10-Methylenetetrahydrofolate => 7,8-Dihydrofolate + DTMP  (cytoplasm)
   Genes: AEWQ_080040-t26_1-p1

7. DTMP kinase, EC 2.7.4.13, 2.7.4.9, 2.7.4.12
   ATP + DTMP => ADP + DTDP  (cytoplasm)
   Genes: AEWQ_041170-t26_1-p1

8. Nucleoside-diphosphate kinase (ATP:dTDP), EC 2.7.4.6
   ATP + DTDP => ADP + DTTP  (cytoplasm)
   Genes: AEWQ_061510-t26_1-p1

9. Ribonucleoside-diphosphate reductase (ADP) (glutaredoxin)
   ADP + Glutaredoxin (reduced) => DADP + Glutaredoxin (oxidized) + H2O  (cytoplasm)
   Genes: AEWQ_051390-t26_1-p1

10. Nucleoside-diphosphate kinase (ATP:dADP), EC 2.7.4.6
   ATP + DADP => ADP + DATP  (cytoplasm)
   Genes: AEWQ_061510-t26_1-p1

11. Ribonucleoside-diphosphate reductase (GDP) (glutaredoxin)
   GDP + Glutaredoxin (reduced) => DGDP + Glutaredoxin (oxidized) + H2O  (cytoplasm)
   Genes: AEWQ_051390-t26_1-p1

12. Nucleoside-diphosphate kinase (ATP:dGDP), EC 2.7.4.6
   ATP + DGDP => ADP + DGTP  (cytoplasm)
   Genes: AEWQ_061510-t26_1-p1

13. Ribonucleoside-diphosphate reductase (UDP) (glutaredoxin)
   Glutaredoxin (reduced) + UDP => DUDP + Glutaredoxin (oxidized) + H2O  (cytoplasm)
   Genes: AEWQ_051390-t26_1-p1

14. Deoxyadenylate kinase, EC 2.7.4.11, 2.7.4.13, 2.7.4.3
   ATP + DAMP => ADP + DADP  (cytoplasm)
   Genes: AEWQ_060590-t26_1-p1 or AEWQ_100880-t26_1-p1

15. Guanylate kinase (GMP:ATP), EC 2.7.4.8
   ATP + GMP => ADP + GDP  (cytoplasm)
   Genes: AEWQ_011050-t26_1-p1

16. Guanine deaminase, EC 3.5.4.3
   Guanine + H2O + H+ => Ammonium + Xanthine  (cytoplasm)
   Genes: AEWQ_092020-t26_1-p1

17. Thymidine kinase (ATP:thymidine), EC 2.7.1.21, 2.7.1.145
   ATP + Thymidine => ADP + DTMP + H+  (cytoplasm)
   Genes: AEWQ_010530-t26_1-p1

18. UMP kinase, EC 2.7.4.14, 2.7.4.4, 2.7.4.22
   ATP + UMP => ADP + UDP  (cytoplasm)
   Genes: AEWQ_031200-t26_1-p1

19. Adentylate kinase (GTP), EC 2.7.4.10, 2.7.4.4
   AMP + GTP => ADP + GDP  (cytoplasm)
   Genes: AEWQ_060590-t26_1-p1

20. Ap4A synthetase, EC 2.7.7
   2 ATP + H+ => P1,P4-Bis(5'-adenosyl) tetraphosphate + Diphosphate  (cytoplasm)
   Genes: AEWQ_040510-t26_1-p1

21. Cytosine deaminase, EC 3.5.4.1
   Cytosine + H2O + H+ => Ammonium + Uracil  (cytoplasm)
   Genes: AEWQ_092020-t26_1-p1

22. Deoxyguanylate kinase (dGMP:ATP), EC 2.7.4.13, 2.7.4.12, 2.7.4.8
   ATP + DGMP => ADP + DGDP  (cytoplasm)
   Genes: AEWQ_011050-t26_1-p1

23. Malonic semialdehyde reductase, EC 1.1.1.-, 1.1.1.298
   H+ + Malonate semialdehyde + NADPH => 3-Hydroxypropanoate + NADP+  (cytoplasm)
   Genes: AEWQ_081180-t26_1-p1

24. Nucleoside-diphosphate kinase (ATP:GDP), EC 2.7.4.6
   ATP + GDP => ADP + GTP  (cytoplasm)
   Genes: AEWQ_061510-t26_1-p1

25. Nucleoside-diphosphate kinase (ATP:UDP), EC 2.7.4.6
   ATP + UDP => ADP + UTP  (cytoplasm)
   Genes: AEWQ_061510-t26_1-p1

26. Ribonucleoside-diphosphate reductase (GDP), EC 1.17.4.1
   GDP + Reduced thioredoxin => DGDP + H2O + Oxidized thioredoxin  (cytoplasm)
   Genes: (AEWQ_060660-t26_1-p1 and AEWQ_100840-t26_1-p1) or AEWQ_100840-t26_1-p1

27. Adenylate kinase, EC 2.7.4.3
   AMP + ATP => 2 ADP  (cytoplasm)
   Genes: AEWQ_060590-t26_1-p1 or AEWQ_100880-t26_1-p1

28. Adentylate kinase (ITP)
   AMP + ITP => ADP + IDP  (cytoplasm)
   Genes: AEWQ_060590-t26_1-p1

29. Cytidylate kinase (CMP), EC 2.7.4.14, 2.7.4.25
   ATP + CMP => ADP + CDP  (cytoplasm)
   Genes: AEWQ_031200-t26_1-p1

30. Nucleoside-diphosphate kinase (ATP:CDP), EC 2.7.4.6
   ATP + CDP => ADP + CTP  (cytoplasm)
   Genes: AEWQ_061510-t26_1-p1

31. Ribonucleoside-diphosphate reductase (CDP), EC 1.17.4.1
   CDP + Reduced thioredoxin => DCDP + H2O + Oxidized thioredoxin  (cytoplasm)
   Genes: (AEWQ_060660-t26_1-p1 and AEWQ_100840-t26_1-p1) or AEWQ_100840-t26_1-p1

32. Nucleoside-diphosphate kinase (ATP:dCDP), EC 2.7.4.6
   ATP + DCDP => ADP + DCTP  (cytoplasm)
   Genes: AEWQ_061510-t26_1-p1

33. Ribonucleoside-diphosphate reductase (CDP) (glutaredoxin)
   CDP + Glutaredoxin (reduced) => DCDP + Glutaredoxin (oxidized) + H2O  (cytoplasm)
   Genes: AEWQ_051390-t26_1-p1

34. Cytidylate kinase (dCMP), EC 2.7.4.14, 2.7.4.13, 2.7.4.25
   ATP + DCMP => ADP + DCDP  (cytoplasm)
   Genes: AEWQ_031200-t26_1-p1

35. Dihydrouracil dehydrogenase (NAD), EC 1.3.1.1
   5,6-dihydrouracil + NAD+ => H+ + NADH + Uracil  (cytoplasm)
   Genes: AEWQ_111310-t26_1-p1

36. Ribonucleoside-diphosphate reductase (ADP), EC 1.17.4.1
   ADP + Reduced thioredoxin => DADP + H2O + Oxidized thioredoxin  (cytoplasm)
   Genes: (AEWQ_060660-t26_1-p1 and AEWQ_100840-t26_1-p1) or AEWQ_100840-t26_1-p1

37. Ribonucleoside-diphosphate reductase (UDP), EC 1.17.4.1
   Reduced thioredoxin + UDP => DUDP + H2O + Oxidized thioredoxin  (cytoplasm)
   Genes: (AEWQ_060660-t26_1-p1 and AEWQ_100840-t26_1-p1) or AEWQ_100840-t26_1-p1

38. ADPribose diphosphatase, EC 3.6.1.13
   ADPribose + H2O => AMP + 2 H+ + Alpha-D-Ribose 5-phosphate  (cytoplasm)

Subsystem: Nucleotide Salvage Pathway